One subsystem of Genome-scale model of Yarrowia lipolytica W29 (yhong075-sketch/iyali26_gem), a genome-scale metabolic model of Yarrowia lipolytica: 3 reactions and 7 genes.

1. Aldehyde dehydrogenase (hydroxy-hexadecanoate)
   H2O + NAD + omega-oxo-hexadecanoate -> H+_p+1 + NADH + Hexadecanedioate  (cytoplasm)
   Genes: YALI1_B02194g [YALI1B02194g] and YALI1_E18480g [YALI1E18480g] and COBRAProtein947 [YALI1A18062g] and YALI1_F31215g [YALI1F31215g]

2. Hexadecanoate hydroxylase, EC 1.6.2.4
   H+_p+1 + NADPH + oxygen + palmitate -> H2O + NADP(+)_C21H28N7O17P3 + omega-hydroxy-hexadecanoate  (cytoplasm)
   Genes: YALI1_F02132g [YALI1F02132g] and YALI1_D05474g [YALI1D05474g]

3. Fatty alcohol oxidase (hexadecanoate), EC 1.1.3.13
   oxygen + omega-hydroxy-hexadecanoate -> hydrogen peroxide + omega-oxo-hexadecanoate  (cytoplasm)
   Genes: YALI1_B18572g [YALI1B18572g]

Genes: YALI1_B02194g, YALI1_E18480g, COBRAProtein947, YALI1_F31215g, YALI1_F02132g, YALI1_D05474g, YALI1_B18572g

Subsystem: Dicarboxylic acid biosynthesis (C16DCA)